Path2Models BMID000000142628: Glucosinolate biosynthesis
Organism: Helicobacter pylori 83
3 reactions and 1 gene.
The model assigns no subsystems; reactions are grouped by the KEGG pathway of their KEGG reaction, so a group may be only a fragment of its pathway. Arrows are two-way because the pipeline did not curate directions.

- 3-methyl-2-oxobutanoate + L-glutamate <-> L-valine zwitterion + 2-oxoglutarate in the intracellular. L-Valine:2-oxoglutarate aminotransferase (EC 2.6.1.42, 2.6.1.6), encoded by HMPREF0462_1449.
- 2-oxoglutarate + L-isoleucine zwitterion <-> (S)-3-methyl-2-oxovalerate + L-glutamate in the intracellular. L-Isoleucine:2-oxoglutarate aminotransferase (EC 2.6.1.42, 2.6.1.67), encoded by HMPREF0462_1449.
- 4-methyl-2-oxopentanoate + L-glutamate <-> L-leucine zwitterion + 2-oxoglutarate in the intracellular. L-Leucine:2-oxoglutarate aminotransferase (EC 2.6.1.42, 2.6.1.6, 2.6.1.67), encoded by HMPREF0462_1449.